Lactobacillus curvatus strain FBA2 (Tjmoutinho/Lactobacillus): Purine metabolism
Organism: Latilactobacillus curvatus
41 reactions and 37 genes.
The model file names no subsystems; reactions are grouped by the subsystem or pathway that their identifiers have in BiGG, VMH, KEGG or MetaCyc, so a group may be only a fragment of its pathway.

1. ATP phosphohydrolase (protein-secreting), EC 3.6.1.15, 3.6.1.3, 3.6.1.5
   H2O + ATP => ADP + Phosphate + H+  (cytosol)
   Genes: 28038_._19_._peg_._1727 or 28038_._19_._peg_._178

2. guanosine-3',5'-bis(diphosphate) 3'-diphosphohydrolase, EC 3.1.7.2
   H2O + Guanosine 3',5'-bis(diphosphate) => PPi + GDP  (cytosol)
   Genes: 28038_._19_._peg_._767

3. ATP:AMP phosphotransferase, EC 2.7.4.3
   ATP + AMP + H+ <=> 2 ADP  (cytosol)
   Genes: 28038_._19_._peg_._1832

4. 2'-Deoxyguanosine 5'-triphosphate:oxydized-thioredoxin 2'-oxidoreductase, EC 1.17.4.2
   GTP + trdrd => H2O + dGTP + trdox  (cytosol)
   Genes: 28038_._19_._peg_._1511

5. ATP:deoxyguanosine 5'-phosphotransferase, EC 2.7.1.113
   ATP + Deoxyguanosine <=> ADP + H+ + dGMP  (cytosol)
   Genes: (28038_._19_._peg_._1877 and 28038_._19_._peg_._1877) or 28038_._19_._peg_._1877

6. ATP:(d)GMP phosphotransferase, EC 2.7.4.12, 2.7.4.8
   ATP + H+ + dGMP <=> ADP + dGDP  (cytosol)
   Genes: 28038_._19_._peg_._706 or 28038_._19_._peg_._706

7. Adenosine ribohydrolase, EC 3.2.2.1, 3.2.2.7, 3.2.2.8
   H2O + Adenosine <=> D-Ribose + Adenine  (cytosol)
   Genes: 28038_._19_._peg_._344 or 28038_._19_._peg_._581

8. Xanthosine ribohydrolase, EC 3.2.2.1, 3.2.2.8
   H2O + Xanthosine <=> D-Ribose + XAN  (cytosol)
   Genes: 28038_._19_._peg_._344 or 28038_._19_._peg_._581

9. Inosine ribohydrolase, EC 3.2.2.1, 3.2.2.2, 3.2.2.8
   H2O + Inosine <=> D-Ribose + HYXN  (cytosol)
   Genes: 28038_._19_._peg_._344 or 28038_._19_._peg_._581

10. Guanosine ribohydrolase, EC 3.2.2.1, 3.2.2.8
   H2O + Guanosine <=> D-Ribose + Guanine  (cytosol)
   Genes: 28038_._19_._peg_._344 or 28038_._19_._peg_._581

11. GMP:diphosphate 5-phospho-alpha-D-ribosyltransferase, EC 2.4.2.22, 2.4.2.7, 2.4.2.8
   PRPP + Guanine => PPi + H+ + GMP  (cytosol)
   Genes: 28038_._19_._peg_._1656

12. inosine-5'-phosphate:NADP+ oxidoreductase (aminating), EC 1.6.6.8, 1.7.1.7
   NADPH + 2 H+ + GMP => NADP + NH3 + IMP  (cytosol)
   Genes: 28038_._19_._peg_._523

13. IMP:L-aspartate ligase (GDP-forming), EC 6.3.4.4
   GTP + L-Aspartate + IMP => Phosphate + GDP + 2 H+ + Adenylosuccinate  (cytosol)
   Genes: 28038_._19_._peg_._39

14. N6-(1,2-dicarboxyethyl)AMP AMP-lyase (fumarate-forming), EC 4.3.2.2
   Adenylosuccinate <=> AMP + Fumarate  (cytosol)
   Genes: (28038_._19_._peg_._1611 or 28038_._19_._peg_._678) or (28038_._19_._peg_._1611 or 28038_._19_._peg_._678)

15. 1-(5'-Phosphoribosyl)-5-amino-4-(N-succinocarboxamide)-imidazole AMP-lyase, EC 4.3.2.2
   SAICAR <=> H+ + Fumarate + AICAR  (cytosol)
   Genes: (28038_._19_._peg_._1611 or 28038_._19_._peg_._678) or (28038_._19_._peg_._1611 or 28038_._19_._peg_._678)

16. 10-Formyltetrahydrofolate:5'-phosphoribosyl-5-amino-4-imidazolecarboxamide formyltransferase, EC 2.1.2.3
   10-Formyltetrahydrofolate + AICAR <=> Tetrahydrofolate + FAICAR  (cytosol)
   Genes: 28038_._19_._peg_._686 and 28038_._19_._peg_._686

17. 10-Formyltetrahydrofolate:5'-phosphoribosylglycinamide formyltransferase, EC 2.1.2.2
   10-Formyltetrahydrofolate + GAR <=> H+ + Tetrahydrofolate + N-Formyl-GAR  (cytosol)
   Genes: 28038_._19_._peg_._685 or 28038_._19_._peg_._685

18. 5'-Phosphoribosylformylglycinamide:L-glutamine amido-ligase (ADP-forming), EC 6.3.5.3
   H2O + ATP + L-Glutamine + N-Formyl-GAR => ADP + Phosphate + L-Glutamate + H+ + 5'-Phosphoribosylformylglycinamidine  (cytosol)
   Genes: 28038_._19_._peg_._681 and 28038_._19_._peg_._682

19. 2-(Formamido)-N1-(5-phosphoribosyl)acetamidine cyclo-ligase (ADP-forming), EC 6.3.3.1
   ATP + 5'-Phosphoribosylformylglycinamidine <=> ADP + Phosphate + H+ + AIR  (cytosol)
   Genes: 28038_._19_._peg_._684 or 28038_._19_._peg_._684

20. IMP 1,2-hydrolase (decyclizing), EC 2.1.2.3, 3.5.4.10
   H2O + IMP <=> FAICAR  (cytosol)
   Genes: 28038_._19_._peg_._686 and 28038_._19_._peg_._686

21. IMP:NAD+ oxidoreductase, EC 1.1.1.205
   H2O + NAD + IMP <=> NADH + H+ + XMP  (cytosol)
   Genes: 28038_._19_._peg_._350

22. Xanthosine-5'-phosphate:L-glutamine amido-ligase (AMP-forming), EC 6.3.5.2
   H2O + ATP + L-Glutamine + XMP => PPi + AMP + L-Glutamate + 3 H+ + GMP  (cytosol)

23. ATP:GMP phosphotransferase, EC 2.7.4.8
   ATP + H+ + GMP <=> ADP + GDP  (cytosol)
   Genes: 28038_._19_._peg_._706 or 28038_._19_._peg_._706

24. Guanine aminohydrolase, EC 3.5.4.3
   H2O + H+ + Guanine => NH3 + XAN  (cytosol)
   Genes: 28038_._19_._peg_._378

25. XMP:pyrophosphate phosphoribosyltransferase, EC 2.4.2.22, 2.4.2.8
   PRPP + XAN => PPi + H+ + XMP  (cytosol)
   Genes: 28038_._19_._peg_._1656 or 28038_._19_._peg_._1613

26. IMP:diphosphate phospho-D-ribosyltransferase, EC 2.4.2.8
   PRPP + HYXN => PPi + H+ + IMP  (cytosol)
   Genes: 28038_._19_._peg_._1656

27. Adenine aminohydrolase, EC 3.5.4.2
   H2O + H+ + Adenine <=> NH3 + HYXN  (cytosol)
   Genes: 28038_._19_._peg_._1752

28. AMP:diphosphate phospho-D-ribosyltransferase, EC 2.4.2.7, 2.4.2.8
   PRPP + Adenine => PPi + AMP + H+  (cytosol)
   Genes: 28038_._19_._peg_._1323

29. 5-phosphoribosylamine:diphosphate phospho-alpha-D-ribosyltransferase (glutamate-amidating), EC 2.4.2.14
   H2O + L-Glutamine + PRPP => PPi + L-Glutamate + H+ + 5-Phosphoribosylamine  (cytosol)
   Genes: 28038_._19_._peg_._683

30. 5-Phospho-D-ribosylamine:glycine ligase (ADP-forming), EC 6.3.4.13
   ATP + Glycine + 5-Phosphoribosylamine => ADP + Phosphate + H+ + GAR  (cytosol)
   Genes: 28038_._19_._peg_._687

31. 1-(5-Phosphoribosyl)-5-amino-4-carboxyimidazole:L-aspartate ligase (ADP-forming), EC 6.3.2.6
   ATP + L-Aspartate + 5'-Phosphoribosyl-4-carboxy-5-aminoimidazole => ADP + Phosphate + H+ + SAICAR  (cytosol)
   Genes: 28038_._19_._peg_._679 or 28038_._19_._peg_._684

32. ADPribose ribophosphohydrolase, EC 3.6.1.-, 3.6.1.13, 3.6.1.21
   H2O + ADPribose => AMP + 2 H+ + ribose-5-phosphate  (cytosol)
   Genes: 28038_._19_._peg_._811

33. ATP:deoxyadenosine 5'-phosphotransferase, EC 2.7.1.76
   ATP + Deoxyadenosine <=> ADP + H+ + dAMP  (cytosol)
   Genes: 28038_._19_._peg_._1877 and 28038_._19_._peg_._1877

34. ATP:dAMP phosphotransferase, EC 2.7.4.11, 2.7.4.3
   ATP + H+ + dAMP <=> ADP + dADP  (cytosol)
   Genes: 28038_._19_._peg_._1832

35. 2'-Deoxyadenosine 5'-diphosphate:oxidized-thioredoxin 2'-oxidoreductase, EC 1.17.4.1
   ADP + trdrd => H2O + dADP + trdox  (cytosol)
   Genes: (28038_._19_._peg_._1005 or 28038_._19_._peg_._454) and (28038_._19_._peg_._1006 or 28038_._19_._peg_._456) and (28038_._19_._peg_._453 or 28038_._19_._peg_._84)

36. ATP:GTP 3'-diphosphotransferase, EC 2.7.6.5
   ATP + GTP <=> AMP + 2 H+ + Guanosine 5'-triphosphate,3'-diphosphate  (cytosol)
   Genes: 28038_._19_._peg_._767 or 28038_._19_._peg_._1490

37. ATP:adenosine 5'-phosphotransferase, EC 2.7.1.20, 2.7.1.74
   ATP + Adenosine <=> ADP + AMP + H+  (cytosol)
   Genes: 28038_._19_._peg_._1456

38. 2'-Deoxyguanosine 5'-diphosphate:oxidized-thioredoxin 2'-oxidoreductase, EC 1.17.4.1
   GDP + trdrd => H2O + dGDP + trdox  (cytosol)
   Genes: (28038_._19_._peg_._1005 or 28038_._19_._peg_._454) and (28038_._19_._peg_._1006 or 28038_._19_._peg_._456) and (28038_._19_._peg_._453 or 28038_._19_._peg_._84)

39. 5-Hydroxyisourate amidohydrolase, EC 3.5.2.17
   H2O + 5-Hydroxyisourate => H+ + 5-Hydroxy-2-oxo-4-ureido-2,5-dihydro-1H-imidazole-5-carboxylate  (cytosol)
   Genes: 28038_._19_._peg_._993

40. rxn04457
   5-Hydroxy-2-oxo-4-ureido-2,5-dihydro-1H-imidazole-5-carboxylate => CO2 + (R)-Allantoin  (cytosol)

41. 2'-Deoxyadenosine 5'-triphosphate:oxydized-thioredoxin 2'-oxidoreductase, EC 1.17.4.2
   ATP + trdrd => H2O + dATP + trdox  (cytosol)
   Genes: 28038_._19_._peg_._1511